Exchange and demand reactions in [Brachyspira] sp. CAG:484 (metagenomic species pangenome msp_0328)
Subsystem of Gut microbiome atlas model msp_0328, a genome-scale metabolic model of [Brachyspira] sp. CAG:484 (metagenomic species pangenome msp_0328). It holds 123 reactions.

Boundary reactions, boundary, both ways: Cl-; Cu2+; Mg; Ca2+; H2O; H2; Fe2+; fe3; L-Alanine; L-Arginine; L-Asparagine; L-Aspartate; L-Cysteine; L-Glutamate; L-Glutamine; L-Histidine; L-Isoleucine; L-Leucine; L-Lysine; L-Methionine; L-Phenylalanine; L-Threonine; L-Tryptophan; L-Tyrosine; L-Valine; Glycine; L-Proline; Mn2+; Co2+; Folate; H+; Zn2+; L-Serine.
Boundary reactions, boundary, closed by default: Sulfate; NH3; O2; H2S; Amylotriose; BIOT; Cytidine; Cytosine; D-Alanine; Deoxyguanosine; Deoxyinosine; Deoxyuridine; D-Serine; Glycerol; GSH; Guanine; Homocysteine; L-Inositol; Ornithine; PPi; XAN; (R)-3-Hydroxybutanoate; 5'-Deoxyadenosine; Calomide; Cbl; Cys-Gly; Glycolaldehyde; Maltohexaose; Methanol; N-Acetyl-D-glucosamine; Putrescine; Sorbitol; Spermidine; Thiamin; TRHL; Oxidized glutathione; Adenine; Nicotinamide; D-Glutamate; N-Acetyl-D-mannosamine; Siroheme; Menaquinone 7; 2-Demethylmenaquinone 8; Menaquinone 8; Ubiquinone-8; ABEE; Neu5Ac; Nicotinamide ribonucleotide; 1,2-Diacyl-sn-glycerol dioctadecanoyl; Amylose; H2O2; Sulfite.
Boundary reactions, boundary, leaves the system: Biomass; Butyrate; D-Lactate; Ethanol; Formate; Propionate; CO2; Acetate; Succinate; (S,S)-2,3-Butanediol; Acetaldehyde; Choline; Acetoacetate; Fumarate; Isovaleric acid.
Boundary reactions, boundary, enters the system: Phosphate; D-Glucose; Adenosine; AMP; Deoxyadenosine; Deoxycytidine; D-Ribose; Heme; HYXN; Inosine; Maltose; Niacin; Riboflavin; Sucrose; Thymidine; Thyminose; Uracil; Uridine; PAN; D-Fructose; L-Rhamnose; beta D-Galactose; Starch.